Organism: Saccharomyces cerevisiae S288C
Source: YMDB

Proteins:
Probable 1-acyl-sn-glycerol-3-phosphate acyltransferase (SLC1, YDL052C, P33333); Glycerol-3-phosphate O-acyltransferase 1 (GPT1, YBL011W, P32784); Glycerol-3-phosphate O-acyltransferase 2 (GPT2, YKR067W, P36148); Lysophospholipid acyltransferase (ALE1, YOR175C, Q08548); CDP-diacylglycerol--glycerol-3-phosphate 3-phosphatidyltransferase (PGS1, YCL004W, P25578); Phosphatidate cytidylyltransferase (CDS1, YBR029C, P38221); Cardiolipin synthase (CRD1, YDL142C, Q07560); Lipase 5 (TGL5, YOR081C, Q12043); Lipase 4 (TGL4, YKR089C, P36165); Phosphatidylglycerophosphatase GEP4, mitochondrial (GEP4, YHR100C, P38812); Taz1p (N1NWI7); Cld1p (N1P9W4); Mitochondrial distribution and morphology protein 35 (MDM35, YKL053C-A, O60200); Mitochondrial distribution and morphology protein 10 (MDM10, YAL010C, P18409); Maintenance of mitochondrial morphology protein 1 (MMM1, YLL006W, P41800); Mitochondrial distribution and morphology protein 34 (MDM34, YGL219C, P53083); Phosphatidate cytidylyltransferase, mitochondrial (TAM41, YGR046W, P53230); Protein UPS1, mitochondrial (UPS1, YLR193C, Q05776); Lysophosphatidic acid:oleoyl-CoA acyltransferase 1 (LOA1, YPR139C, Q06508); Mitochondrial distribution and morphology protein 12 (MDM12, YOL009C, Q92328)

Metabolites:
Coenzyme A; Glycerol 3-phosphate; Pyrophosphate; LPA(16:0/0:0); Cytidine triphosphate; Palmityl-CoA; Dihydroxyacetone phosphate; Cytidine monophosphate; NADPH; NADP; hexadec-2-enoyl-CoA; palmitoyl-CoA; hydron; water; phosphate; PA(16:0/16:1(9Z)); CL(14:0/14:1(11Z)/16:1(9Z)/28:0); 1-MLCL(0:0/16:0/16:0/16:0); 2-MLCL(16:0/16:0/16:0/0:0); CDP-DG(14:0/14:1(11Z)); CDP-DG(16:1(9Z)/28:0); PA(14:0/14:1(11Z)); PGP(16:0/16:0); PG(16:0/16:0); Glycerone phosphate

Reactions of these enzymes among the pathway's metabolites:
1. PA(14:0/14:1(11Z)) + Hydrogen Ion + Cytidine triphosphate => Pyrophosphate + CDP-DG(14:0/14:1(11Z)); enzyme: Phosphatidate cytidylyltransferase (CDS1), Phosphatidate cytidylyltransferase, mitochondrial (TAM41)
2. CDP-DG(14:0/14:1(11Z)) + Glycerol 3-phosphate => PGP(16:0/16:0) + Hydrogen Ion + Cytidine monophosphate; enzyme: CDP-diacylglycerol--glycerol-3-phosphate 3-phosphatidyltransferase (PGS1)
3. PGP(16:0/16:0) + water => phosphate + PG(16:0/16:0); enzyme: Phosphatidylglycerophosphatase GEP4, mitochondrial (GEP4)
4. PG(16:0/16:0) + CDP-DG(16:1(9Z)/28:0) => Cytidine monophosphate + Hydrogen Ion + CL(14:0/14:1(11Z)/16:1(9Z)/28:0); enzyme: Cardiolipin synthase (CRD1)
5. CL(14:0/14:1(11Z)/16:1(9Z)/28:0) => 1-MLCL(0:0/16:0/16:0/16:0); enzyme: Cld1p (N1P9W4)
6. 2-MLCL(16:0/16:0/16:0/0:0) => CL(14:0/14:1(11Z)/16:1(9Z)/28:0); enzyme: Taz1p (N1NWI7)

Pathway: Cardiolipin Biosynthesis CL(14:0/14:1(11Z)/16:1(9Z)/28:0) (PW008393)